One subsystem of P_capillosus (behzadk/ParaGEM), a genome-scale metabolic model of an organism or community that the file does not name: 7 reactions and 7 genes.
The model file names no subsystems; reactions are grouped by the subsystem or pathway that their identifiers have in BiGG, VMH, KEGG or MetaCyc, so a group may be only a fragment of its pathway.

- Fumarate + H2O ⇌ L-Malate in the cytosol. Fumarase (EC 4.2.1.2), encoded by EDM99811_1 and EDN01389_1.
- L-Malate + Nicotinamide adenine dinucleotide ⇌ H+ + Nicotinamide adenine dinucleotide - reduced + Oxaloacetate in the cytosol. Malate dehydrogenase (EC 1.1.1.37), encoded by EDN01969_1.
- Acetyl-CoA + H2O + Oxaloacetate → Citrate + Coenzyme A + H+ in the cytosol. Citrate synthase (EC 2.3.3.3), encoded by EDM97958_1 or EDM99153_1.
- Citrate ⇌ Isocitrate in the cytosol. Aconitase (EC 4.2.1.3), encoded by EDM98835_1.
- Cis-Aconitate + H2O ⇌ Isocitrate in the cytosol. Aconitase (half-reaction B, Isocitrate hydro-lyase) (EC 4.2.1.3), encoded by EDM98835_1.
- Isocitrate + Nicotinamide adenine dinucleotide phosphate ⇌ 2-Oxoglutarate + CO2 + Nicotinamide adenine dinucleotide phosphate - reduced in the cytosol. Isocitrate dehydrogenase (NADP) (EC 1.1.1.42), encoded by EDN02020_1.
- Citrate ⇌ Cis-Aconitate + H2O in the cytosol. Aconitase (half-reaction A, Citrate hydro-lyase) (EC 4.2.1.3), encoded by EDM98835_1.

Genes: EDM98835_1, EDM97958_1, EDM99153_1, EDM99811_1, EDN01389_1, EDN02020_1, EDN01969_1

Subsystem: Citric Acid Cycle